# Cardiolipin Biosynthesis CL(20:3(11Z,14Z,17Z)/18:2(9Z,12Z)/20:3(11Z,14Z,17Z)/20:4(5Z,8Z,11Z,14Z)) (SMP0242778)

Organism: Homo sapiens
Category: Metabolite Pathway / Metabolic

## Summary
Cardiolipin (CL) is an important component of the inner mitochondrial membrane where it constitutes about 20% of the total lipid composition. It is essential for the optimal function of numerous enzymes that are involved in mitochondrial energy metabolism (Wikipedia). Cardiolipin biosynthesis occurs mainly in the mitochondria, but there also exists an alternative synthesis route for CDP-diacylglycerol that takes place in the endoplasmic reticulum. This second route may supplement this pathway. All membrane-localized enzymes are coloured dark green in the image. First, dihydroxyacetone phosphate (or glycerone phosphate) from glycolysis is used by the cytosolic enzyme glycerol-3-phosphate dehydrogenase [NAD(+)] to synthesize sn-glycerol 3-phosphate. Second, the mitochondrial outer membrane enzyme glycerol-3-phosphate acyltransferase esterifies an acyl-group to the sn-1 position of sn-glycerol 3-phosphate to form 1-acyl-sn-glycerol 3-phosphate (lysophosphatidic acid or LPA). Third, the enzyme 1-acyl-sn-glycerol-3-phosphate acyltransferase converts LPA into phosphatidic acid (PA or 1,2-diacyl-sn-glycerol 3-phosphate) by esterifying an acyl-group to the sn-2 position of the glycerol backbone. PA is then transferred to the inner mitochondrial membrane to continue cardiolipin synthesis. Fourth, magnesium-dependent phosphatidate cytidylyltransferase catalyzes the conversion of PA into CDP-diacylglycerol. Fifth, CDP-diacylglycerol--glycerol-3-phosphate 3-phosphatidyltransferase synthesizes phosphatidylglycerophosphate (PGP). Sixth, phosphatidylglycerophosphatase and protein-tyrosine phosphatase dephosphorylates PGP to form phosphatidylglycerol (PG). Last, cardiolipin synthase catalyzes the synthesis of cardiolipin by transferring a phosphatidyl group from a second CDP-diacylglycerol to PG. It requires a divalent metal cation cofactor.

## Reactions among these elements
1. Dihydroxyacetone phosphate + NADH => Glycerol 3-phosphate + NAD; enzyme: Glycerol-3-phosphate dehydrogenase [NAD(+)], cytoplasmic (GPD1)

## Proteins
Glycerol-3-phosphate dehydrogenase [NAD(+)], cytoplasmic (GPD1, P21695); 1-Acyl-sn-glycerol-3-phosphate acyltransferase epsilon (AGPAT5, Q9NUQ2); Phosphatidate cytidylyltransferase 2 (CDS2, O95674); CDP-diacylglycerol--glycerol-3-phosphate 3-phosphatidyltransferase, mitochondrial (PGS1, Q32NB8); Phosphatidylglycerophosphatase and protein-tyrosine phosphatase 1 (PTPMT1, Q8WUK0); Cardiolipin synthase (CRLS1, Q9UJA2); Glycerol-3-phosphate acyltransferase

## Genes in the diagram
GPAM

## Metabolites
Coenzyme A; Cytidine monophosphate; Cytidine triphosphate; Dihydroxyacetone phosphate; Eicosatrienoyl-CoA; Glycerol 3-phosphate; Hydrogen Ion; Linoleoyl-CoA; NAD; NADH; PG(16:0/16:0); Phosphate; Pyrophosphate; Water

## References
PMID 16678169, PMID 21173190, PMID 22409430, PMID 18238778, PMID 24549054, PMID 7772607, PMID 14702039, PMID 17974005